iYL1228 strain model KP12781: Pentose and Glucuronate Interconversions
Organism: Klebsiella pneumoniae strain KP12781
6 reactions and 6 genes.

- D-Mannonate + Nicotinamide adenine dinucleotide ⇌ D-Fructuronate + H+ + Nicotinamide adenine dinucleotide - reduced in the cytosol. Mannonate oxidoreductase (EC 1.1.1.57), encoded by ydfI [KPN_01587].
- H+ [extracellular space] + Ribitol [extracellular space] → H+ [cytosol] + Ribitol [cytosol]. Ribitol transport in via proton symporter, encoded by KPN_02548.
- Nicotinamide adenine dinucleotide + Ribitol ⇌ H+ + Nicotinamide adenine dinucleotide - reduced + D-Ribulose in the cytosol. Ribitol dehydrogenase (EC 1.1.1.56), encoded by KPN_02546.
- ATP C10H12N5O13P3 + D-Ribulose → ADP C10H12N5O10P2 + H+ + D-Ribulose 5-phosphate in the cytosol. D-ribulokinase (D-ribulose) (EC 2.7.1.16, 2.7.1.47), encoded by KPN_02547.
- D-Arabitol [extracellular space] + H+ [extracellular space] → D-Arabitol [cytosol] + H+ [cytosol]. D-arabinitol transport in via proton symporter, encoded by KPN_02541.
- D-Arabitol + Nicotinamide adenine dinucleotide ⇌ H+ + Nicotinamide adenine dinucleotide - reduced + D-Xylulose in the cytosol. D-arabitol dehydrogenase (EC 1.1.1.11), encoded by KPN_02543.

Genes: KPN_02543, ydfI, KPN_02547, KPN_02546, KPN_02548, KPN_02541